# Nucleotide metabolism - Entomospira culicis
KEGG pathway ecul01232
Organism: Entomospira culicis (Prokaryotes > Bacteria > Spirochaetota > Entomospira)
Projected from a reference pathway through KEGG orthologs, so not all of it need apply to this organism.
Only part of this genome's gene assignments is listed here.
Class: Pathway map

Deoxyribonucleotide biosynthesis, ADP/GDP/CDP/UDP => dATP/dGTP/dCTP/dUTP (module M00053, partly present):
1) ADP => dADP. dADP + Thioredoxin disulfide + H2O <=> Thioredoxin + ADP (R02017, EC 1.17.4.1). Catalysed by ribonucleoside-diphosphate reductase alpha chain: nrdE (PVA46_03840); ribonucleoside-diphosphate reductase beta chain: PVA46_03835.
2) dADP <=> dATP. Reaction R01137.
3) New starting compound: GDP => dGDP. dGDP + Thioredoxin disulfide + H2O <=> GDP + Thioredoxin (R02019, EC 1.17.4.1). Catalysed by ribonucleoside-diphosphate reductase alpha chain: nrdE; ribonucleoside-diphosphate reductase beta chain: PVA46_03835.
4) dGDP <=> dGTP. Reaction R01857.
5) New starting compound: CDP => dCDP. dCDP + Thioredoxin disulfide + H2O <=> Thioredoxin + CDP (R02024, EC 1.17.4.1). Catalysed by ribonucleoside-diphosphate reductase alpha chain: nrdE; ribonucleoside-diphosphate reductase beta chain: PVA46_03835.
6) dCDP <=> dCTP. Reaction R02326.
7) New starting compound: UDP <=> dUDP. dUDP + Thioredoxin disulfide + H2O <=> Thioredoxin + UDP (R02018, EC 1.17.4.1). Catalysed by ribonucleoside-diphosphate reductase alpha chain: nrdE; ribonucleoside-diphosphate reductase beta chain: PVA46_03835.
8) dUDP <=> dUTP. Reaction R02331.

Adenine ribonucleotide degradation, AMP => Urate (module M00958, partly present):
1) AMP => IMP. Reaction R00181.
2) IMP => Inosine. IMP + H2O <=> Inosine + Orthophosphate (R01126, EC 3.1.3.5). Catalysed by 5'-nucleotidase / UDP-sugar diphosphatase: PVA46_06710.
3) From the substrate of step 1: AMP => Adenosine. AMP + H2O <=> Adenosine + Orthophosphate (R00183, EC 3.1.3.5). Catalysed by 5'-nucleotidase / UDP-sugar diphosphatase: PVA46_06710.
4) Adenosine => Inosine. Adenosine + H2O <=> Inosine + Ammonia (R01560, EC 3.5.4.4). Catalysed by adenosine deaminase: add (PVA46_00110).
5) Inosine <=> Hypoxanthine. Inosine + Orthophosphate <=> Hypoxanthine + alpha-D-Ribose 1-phosphate (R01863, EC 2.4.2.1). Catalysed by purine-nucleoside phosphorylase: deoD (PVA46_05970).
6) Hypoxanthine => Xanthine. Reaction R01768 or R01769.
7) Xanthine => Urate. Reaction R02103 or R02107.

Guanine ribonucleotide biosynthesis, IMP => GDP,GTP (module M00050, partly present):
1) IMP => Xanthosine 5'-phosphate. IMP + NAD+ + H2O <=> Xanthosine 5'-phosphate + NADH + H+ (R01130, EC 1.1.1.205). Catalysed by IMP dehydrogenase: guaB (PVA46_07315).
2) Xanthosine 5'-phosphate => GMP. ATP + Xanthosine 5'-phosphate + Ammonia <=> AMP + Diphosphate + GMP (R01230, EC 6.3.5.2). Catalysed by GMP synthase (glutamine-hydrolysing): guaA (PVA46_02115). Alternatively: ATP + Xanthosine 5'-phosphate + L-Glutamine + H2O <=> AMP + Diphosphate + GMP + L-Glutamate (R01231, EC 6.3.5.2). Catalysed by GMP synthase (glutamine-hydrolysing): guaA.
3) GMP <=> GDP. Reaction R00332.
4) GDP <=> GTP. Reaction R00330.

Guanine ribonucleotide degradation, GMP => Urate (module M00959, partly present):
1) GMP => Guanosine. GMP + H2O <=> Guanosine + Orthophosphate (R01227, EC 3.1.3.5). Catalysed by 5'-nucleotidase / UDP-sugar diphosphatase: PVA46_06710.
2) Guanosine <=> Guanine. Guanosine + Orthophosphate <=> Guanine + alpha-D-Ribose 1-phosphate (R02147, EC 2.4.2.1). Catalysed by purine-nucleoside phosphorylase: deoD.
3) Guanine => Xanthine. Guanine + H2O <=> Xanthine + Ammonia (R01676, EC 3.5.4.3). Catalysed by guanine deaminase: guaD (PVA46_06735).
4) Xanthine => Urate. Reaction R02103 or R02107.

Further reactions:
* dUTP => dUMP. dUTP + H2O <=> dUMP + Diphosphate (R02100, EC 3.6.1.23). Catalysed by dUTP diphosphatase: dut (PVA46_02910).
* UMP <=> UDP. ATP + UMP <=> ADP + UDP (R00158, EC 2.7.4.22). Catalysed by uridylate kinase: pyrH (PVA46_01035).
* Adenine <=> AMP. AMP + Diphosphate <=> Adenine + 5-Phospho-alpha-D-ribose 1-diphosphate (R00190, EC 2.4.2.7). Catalysed by adenine phosphoribosyltransferase: PVA46_05985.
* Hypoxanthine => IMP. IMP + Diphosphate <=> Hypoxanthine + 5-Phospho-alpha-D-ribose 1-diphosphate (R01132, EC 2.4.2.8). Catalysed by hypoxanthine phosphoribosyltransferase: hpt (PVA46_00595).
* dGMP => Deoxyguanosine. dGMP + H2O <=> Deoxyguanosine + Orthophosphate (R01968, EC 3.1.3.5). Catalysed by 5'-nucleotidase / UDP-sugar diphosphatase: PVA46_06710.
* Deoxyguanosine <=> Guanine. Deoxyguanosine + Orthophosphate <=> Guanine + 2-Deoxy-D-ribose 1-phosphate (R01969, EC 2.4.2.1). Catalysed by purine-nucleoside phosphorylase: deoD.
* Guanine => GMP. GMP + Diphosphate <=> Guanine + 5-Phospho-alpha-D-ribose 1-diphosphate (R01229, EC 2.4.2.8). Catalysed by hypoxanthine phosphoribosyltransferase: hpt.
* Uracil => UMP. UMP + Diphosphate <=> Uracil + 5-Phospho-alpha-D-ribose 1-diphosphate (R00966, EC 2.4.2.9). Catalysed by pyrimidine operon attenuation protein / uracil phosphoribosyltransferase: pyrR (PVA46_02465).
* UMP => Uridine. UMP + H2O <=> Uridine + Orthophosphate (R00963, EC 3.1.3.5). Catalysed by 5'-nucleotidase / UDP-sugar diphosphatase: PVA46_06710.
* CMP => Cytidine. CMP + H2O <=> Cytidine + Orthophosphate (R00511, EC 3.1.3.5). Catalysed by 5'-nucleotidase / UDP-sugar diphosphatase: PVA46_06710.
* Cytidine => Uridine. Cytidine + H2O <=> Uridine + Ammonia (R01878, EC 3.5.4.5). Catalysed by cytidine deaminase: PVA46_00060.
* dUMP => Deoxyuridine. dUMP + H2O <=> Deoxyuridine + Orthophosphate (R02102, EC 3.1.3.5). Catalysed by 5'-nucleotidase / UDP-sugar diphosphatase: PVA46_06710.
* Deoxyuridine => dUMP. ATP + Deoxyuridine <=> ADP + dUMP (R02099, EC 2.7.1.21). Catalysed by thymidine kinase: PVA46_08210.
* dCMP => Deoxycytidine. dCMP + H2O <=> Deoxycytidine + Orthophosphate (R01664, EC 3.1.3.5). Catalysed by 5'-nucleotidase / UDP-sugar diphosphatase: PVA46_06710.
* Deoxycytidine => Deoxyuridine. Deoxycytidine + H2O <=> Deoxyuridine + Ammonia (R02485, EC 3.5.4.5). Catalysed by cytidine deaminase: PVA46_00060.
* dTMP => Thymidine. dTMP + H2O <=> Thymidine + Orthophosphate (R01569, EC 3.1.3.5). Catalysed by 5'-nucleotidase / UDP-sugar diphosphatase: PVA46_06710.
* Thymidine => dTMP. ATP + Thymidine <=> ADP + dTMP (R01567, EC 2.7.1.21). Catalysed by thymidine kinase: PVA46_08210.
* dTTP => dTMP. dTTP + H2O <=> dTMP + Diphosphate (R11323, EC 3.6.1.-). Catalysed by nucleoside triphosphate pyrophosphatase: PVA46_02030.
* Adenosine <=> Adenine. Adenosine + Orthophosphate <=> Adenine + alpha-D-Ribose 1-phosphate (R01561, EC 2.4.2.1). Catalysed by purine-nucleoside phosphorylase: deoD.
* Xanthine => Xanthosine 5'-phosphate. Xanthosine 5'-phosphate + Diphosphate <=> Xanthine + 5-Phospho-alpha-D-ribose 1-diphosphate (R02142, EC 2.4.2.8). Catalysed by hypoxanthine phosphoribosyltransferase: hpt.
* Xanthosine 5'-phosphate => Xanthosine. Xanthosine 5'-phosphate + H2O <=> Xanthosine + Orthophosphate (R02719, EC 3.1.3.5). Catalysed by 5'-nucleotidase / UDP-sugar diphosphatase: PVA46_06710.
* Xanthosine <=> Xanthine. Xanthosine + Orthophosphate <=> Xanthine + alpha-D-Ribose 1-phosphate (R02297, EC 2.4.2.1). Catalysed by purine-nucleoside phosphorylase: deoD.
* UTP => UMP. UTP + H2O <=> UMP + Diphosphate (R00662, EC 3.6.1.-). Catalysed by nucleoside triphosphate pyrophosphatase: PVA46_02030.
* CTP => CMP. CTP + H2O <=> CMP + Diphosphate (R00515, EC 3.6.1.-). Catalysed by nucleoside triphosphate pyrophosphatase: PVA46_02030.
* XTP => Xanthosine 5'-phosphate. XTP + H2O <=> Xanthosine 5'-phosphate + Diphosphate (R02720, EC 3.6.1.66). Catalysed by XTP/dITP diphosphohydrolase: rdgB (PVA46_05180).
* dITP => 2'-Deoxyinosine 5'-phosphate. dITP + H2O <=> 2'-Deoxyinosine 5'-phosphate + Diphosphate (R03531, EC 3.6.1.66). Catalysed by XTP/dITP diphosphohydrolase: rdgB.
* 2'-Deoxyinosine 5'-phosphate => Deoxyinosine. 2'-Deoxyinosine 5'-phosphate + H2O <=> Deoxyinosine + Orthophosphate (R12958, EC 3.1.3.5). Catalysed by 5'-nucleotidase / UDP-sugar diphosphatase: PVA46_06710.
* Deoxyinosine <=> Hypoxanthine. Deoxyinosine + Orthophosphate <=> Hypoxanthine + 2-Deoxy-D-ribose 1-phosphate (R02748, EC 2.4.2.1). Catalysed by purine-nucleoside phosphorylase: deoD.
* dAMP => Deoxyadenosine. dAMP + H2O <=> Deoxyadenosine + Orthophosphate (R02088, EC 3.1.3.5). Catalysed by 5'-nucleotidase / UDP-sugar diphosphatase: PVA46_06710.
* Deoxyadenosine => Deoxyinosine. Deoxyadenosine + H2O <=> Deoxyinosine + Ammonia (R02556, EC 3.5.4.4). Catalysed by adenosine deaminase: add.
* Deoxyadenosine <=> Adenine. Deoxyadenosine + Orthophosphate <=> Adenine + 2-Deoxy-D-ribose 1-phosphate (R02557, EC 2.4.2.1). Catalysed by purine-nucleoside phosphorylase: deoD.
